One subsystem of EMBL GEMs Sneathia sanguinegens CCUG41628, a genome-scale metabolic model of Sneathia sanguinegens CCUG41628: 5 reactions and 2 genes.
The model file names no subsystems; reactions are grouped by the subsystem or pathway that their identifiers have in BiGG, VMH, KEGG or MetaCyc, so a group may be only a fragment of its pathway.

reaction | equation | compartment | EC | gene rule | PMID
Oxoglutarate dehydrogenase (dihydrolipoamide S-succinyltransferase) | CoA + S Succinyldihydrolipoamide → Succinyl-CoA + Dihydrolipoamide | cytosol | 2.3.1.61 | ABZU13_RS00045 | -
Malate dehydrogenase | L-Malate + NAD+ ⇌ H+ + NADH + Oxaloacetate | cytosol | 1.1.1.37 | WP_066728424.1 | -
Malate oxidase | L-Malate + O2 → Hydrogen peroxide + Oxaloacetate | cytosol | 1.1.5.4 | - | -
2 oxoglutarate decarboxylase | 2-Oxoglutarate + H+ → CO2 + Succinic semialdehyde | cytosol | 4.1.1.71 | - | -
Succinate dehydrogenase | FADH2 + Fumarate → FAD + Succinate | cytosol | 1.3.5.1 | - | -

Genes: ABZU13_RS00045, WP_066728424.1

Subsystem: Citric Acid Cycle